EMBL GEMs Comamonas testosteroni TK102: Vitamins and Cofactor Biosynthesis
Organism: Comamonas testosteroni TK102
6 reactions and 4 genes.
The model file names no subsystems; reactions are grouped by the subsystem or pathway that their identifiers have in BiGG, VMH, KEGG or MetaCyc, so a group may be only a fragment of its pathway.

reaction | equation | compartment | EC | gene rule | PMID
ACPS: Acyl Carrier Protein Synthase | Coenzyme A + H2O -> 2 H+ + Pantetheine 4'-phosphate + Adenosine 3',5'-bisphosphate | cytosol | 3.6.1.- | WP_003058204.1 | -
HMPK2: Hydroxymethylpyrimidine kinase (CTP) | 4-Amino-5-hydroxymethyl-2-methylpyrimidine + CTP -> 4-Amino-2-methyl-5-phosphomethylpyrimidine + CDP + H+ | cytosol | - | WP_003053709.1 | -
HMPK3: Hydroxymethylpyrimidine kinase (UTP) | 4-Amino-5-hydroxymethyl-2-methylpyrimidine + UTP -> 4-Amino-2-methyl-5-phosphomethylpyrimidine + H+ + UDP | cytosol | - | WP_003053709.1 | -
HMPK4: Hydroxymethylpyrimidine kinase (GTP) | 4-Amino-5-hydroxymethyl-2-methylpyrimidine + GTP -> 4-Amino-2-methyl-5-phosphomethylpyrimidine + GDP + H+ | cytosol | - | WP_003053709.1 | -
MECDPDH4: 2C-methyl-D-erythritol 2,4 cyclodiphosphate dehydratase | 2-C-methyl-D-erythritol 2,4-cyclodiphosphate + H+ + Ferredoxin (reduced form 4:2) -> 1-hydroxy-2-methyl-2-(E)-butenyl 4-diphosphate + H2O + Ferredoxin (oxidized form 4:2) | cytosol | - | WP_003053320.1 | -
PPNCL: Phosphopantothenate-cysteine ligase | D-4'-Phosphopantothenate + CTP + L-Cysteine -> N-((R)-4-Phosphopantothenoyl)-L-cysteine + CDP + H+ + Phosphate | cytosol | 6.3.2.5 | WP_043371137.1 | -